# Peroxisome - Parageobacillus thermoglucosidasius DSM 2542
KEGG pathway ptl04146
Organism: Parageobacillus thermoglucosidasius DSM 2542 (Prokaryotes > Bacteria > Bacilli > Parageobacillus)
Derived from the reference map by orthology, which does not show that the pathway is active here.
Class: Cellular Processes > Transport and catabolism

Genes
- AOT13_18120: isocitrate dehydrogenase [K00031; EC 1.1.1.42]
- AOT13_13870: hydroxymethylglutaryl-CoA lyase [K01640; EC 4.1.3.4]
- AOT13_06830: long-chain fatty acid--CoA ligase [K01897; EC 6.2.1.3]
- AOT13_17905: long-chain fatty acid--CoA ligase [K01897; EC 6.2.1.3]
- AOT13_00555: catalase [K03781; EC 1.11.1.6]
- AOT13_15990: superoxide dismutase [K04564; EC 1.15.1.1]
- AOT13_16765: superoxide dismutase [K04564; EC 1.15.1.1]
- AOT13_00095: superoxide dismutase [K04565; EC 1.15.1.1]
